AGORA2 Streptococcus sanguinis SK49: Exchange/demand reaction
Organism: Streptococcus sanguinis SK49
147 reactions and 121 genes.

1. Demand for ATP, Cytosolic
   ATP + H2O → ADP + H+ + phosphate  (cytosol)
   MetaNetX MNXR892

2. DNA replication
   → DNA replication  (cytosol)
   Genes: HMPREF9380_RS04955 and HMPREF9380_RS07305 and (HMPREF9380_RS04715 or WP_032907384.1) and HMPREF9380_RS03170 and (WP_032907379.1 or HMPREF9380_RS04875) and unknown gene and HMPREF9380_RS10385 and HMPREF9380_RS07110 and (WP_002933291.1 or WP_002933022.1 or HMPREF9380_RS06590) and (HMPREF9380_RS03460 or gyrB [WP_002895870.1] or WP_032907539.1) and HMPREF9380_RS07760 and unknown gene and HMPREF9380_RS02605 and HMPREF9380_RS06165 and HMPREF9380_RS02225 and HMPREF9380_RS03985 and (WP_002894610.1 or HMPREF9380_RS02355) and HMPREF9380_RS10380 and HMPREF9380_RS02350 and HMPREF9380_RS04915 and (DQM63_RS10415 [WP_002896737.1] or DQM63_RS09330 [WP_002896496.1] or HMPREF9380_RS08870) and HMPREF9380_RS06475 and HMPREF9380_RS06445

3. Protein biosynthesis
   → Protein biosynthesis  (cytosol)
   Genes: HMPREF9380_RS08875 and unknown gene and HMPREF9380_RS04185 and HMPREF9380_RS09605 and HMPREF9380_RS03310 and HMPREF9380_RS04390 and HMPREF9380_RS06320 and HMPREF9380_RS05130 and unknown gene and (WP_002931710.1 or HMPREF9380_RS10335) and HMPREF9380_RS09645 and HMPREF9380_RS01240 and HMPREF9380_RS05095 and HMPREF9380_RS06315 and HMPREF9380_RS08315 and HMPREF9380_RS09570 and HMPREF9380_RS09580 and HMPREF9380_RS08325 and HMPREF9380_RS09625 and HMPREF9380_RS04195 and HMPREF9380_RS00075 and HMPREF9380_RS10560 and HMPREF9380_RS00370 and (HMPREF9380_RS07755 or WP_032907231.1) and HMPREF9380_RS05495 and HMPREF9380_RS09655 and HMPREF9380_RS01880 and HMPREF9380_RS01630 and HMPREF9380_RS09615 and HMPREF9380_RS01565 and unknown gene and HMPREF9380_RS02660 and HMPREF9380_RS07905 and HMPREF9380_RS10440 and HMPREF9380_RS10755 and HMPREF9380_RS03105 and HMPREF9380_RS09560 and HMPREF9380_RS09650 and HMPREF9380_RS09575 and HMPREF9380_RS00325 and HMPREF9380_RS03595 and HMPREF9380_RS09535 and HMPREF9380_RS10525 and HMPREF9380_RS09590 and HMPREF9380_RS07405 and HMPREF9380_RS09610 and HMPREF9380_RS04060 and HMPREF9380_RS04385 and HMPREF9380_RS08865 and HMPREF9380_RS09595 and HMPREF9380_RS02130 and HMPREF9380_RS01665 and HMPREF9380_RS09555 and HMPREF9380_RS02885 and HMPREF9380_RS08320 and HMPREF9380_RS09630 and HMPREF9380_RS09530 and HMPREF9380_RS05255 and HMPREF9380_RS09585 and HMPREF9380_RS09635 and HMPREF9380_RS00495 and HMPREF9380_RS00490 and HMPREF9380_RS09880 and HMPREF9380_RS09640 and HMPREF9380_RS00670 and HMPREF9380_RS09620 and HMPREF9380_RS06600 and HMPREF9380_RS09565 and HMPREF9380_RS10775 and HMPREF9380_RS01670 and (HMPREF9380_RS08330 or HMPREF9380_RS10855) and HMPREF9380_RS09600 and HMPREF9380_RS09520 and HMPREF9380_RS03605 and HMPREF9380_RS07900 and HMPREF9380_RS06925 and HMPREF9380_RS07600

4. RNA transcription
   → RNA transcription  (cytosol)
   Genes: HMPREF9380_RS07990 and (HMPREF9380_RS00345 or WP_002907899.1) and HMPREF9380_RS09525 and HMPREF9380_RS00680 and HMPREF9380_RS00685 and (HMPREF9380_RS06585 or WP_002933023.1) and HMPREF9380_RS03150 and (WP_004193404.1 or HMPREF9380_RS03165) and HMPREF9380_RS05220 and HMPREF9380_RS03145 and HMPREF9380_RS04315 and unknown genes

Boundary reactions, cytosol, leaves the system: 2-(Hydroxymethyl)phenol; 5-deoxyribose; 5-Methylthio-D-ribose; Hydroquinone; Sodium; teichuronic acid (GlcA + GalNac, 45 repeating unit).

Boundary reactions, cytosol, both ways: 4,5-dihydroxy-2,3-pentanedione; Produced biomass; Peptidoglycan polymer (n-1 subunits).

Boundary reactions, extracellular space, both ways: meso-2,6-Diaminoheptanedioate; 4-Aminobenzoate; 7-Aminoclonazepam; chenodeoxycholate; Acetate; Acetaldehyde; N-acetyl-D-glucosamine; N-acetylneuraminate; Adenine; Adenosylcobalamin; L-alanine; L-alanyl-L-aspartate; L-alanyl-L-glutamine; L-alanyl-L-glutamate; L-alanylglycine; L-alanyl-L-histidine; L-alanyl-L-leucine; L-alanyl-L-threonine; 7-Amino Nitrozepam; L-arabinose; Arbutin; L-arginine; L-aspartate; Biotin; calcium(2+); Cob(I)alamin; Cob(II)alamin; Cadmium; cellobiose; L-cysteinylglycine; Chloramphenicol; Cholate; Chloride; Carbon dioxide; Co2+; Cu2+; L-cysteine; Clonazepam; deoxycholic acid; Gemcitabine; 2,2-Difluorodeoxyuridine; glycochenodeoxycholate; Ethanolamine; Ethanol; Fe3+; Ferrichrome; Folate; Formate; D-Fructose; D-Galactose; galactitol; D-Glucosamine; glycocholate; D-glucose; L-glutamine; L-glutamate; Glycine; Glycyl-L-asparagine; Glycyl-L-aspartate; glycine betaine; Glycerol; Gly-Cys; Glycyl-L-glutamine; Glycyl-L-glutamate; Glycylleucine; Glycyl-L-methionine; Glycylphenylalanine; Glycylproline; Glycyl-L-tyrosine; Guanine; proton; Water; Hydrogen peroxide; Hydrogen sulfide; Hg2+; L-histidine; L-isoleucine; potassium; L-lactate; Lactose; L-leucine; L-lysine; Maltose; Maltohexaose; maltotriose; D-Mannose; D-Methionine; L-methionine; L-methionyl-L-alanine; L-methionine-R-sulfoxide; L-Methionine Sulfoxide; magnesium; Mn2+; D-Mannitol; Sodium; Nicotinate; Nicotinamide; Nitrosochloramphenicol; Ammonium; NMN; Nitrazepam, Benzalin, Neozepam; O2; Ornithine; Lead; L-phenylalanine; Protoheme; hydrogenphosphate; (R)-Pantothenate; L-proline; Putrescine; Pyridoxamine; Pyridoxal; Pyridoxine; Ubiquinone-8; Riboflavin; Salicin; D-glucitol; L-serine; sulfate; Spermidine; Succinate; Sucrose; Taurine; taurocholate; taurochenodeoxycholate; Taurodeoxycholic acid; Thiamin; L-threonine; Trehalose; L-tryptophan; L-tyrosine; uracil; L-valine; Zinc.

Genes: HMPREF9380_RS04955, HMPREF9380_RS07305, HMPREF9380_RS04715, WP_032907384.1, HMPREF9380_RS03170, WP_032907379.1, HMPREF9380_RS04875, HMPREF9380_RS10385, HMPREF9380_RS07110, WP_002933291.1, WP_002933022.1, HMPREF9380_RS06590, HMPREF9380_RS03460, gyrB, WP_032907539.1, HMPREF9380_RS07760, HMPREF9380_RS02605, HMPREF9380_RS06165, HMPREF9380_RS02225, HMPREF9380_RS03985, WP_002894610.1, HMPREF9380_RS02355, HMPREF9380_RS10380, HMPREF9380_RS02350, HMPREF9380_RS04915, DQM63_RS10415, DQM63_RS09330, HMPREF9380_RS08870, HMPREF9380_RS06475, HMPREF9380_RS06445, HMPREF9380_RS08875, HMPREF9380_RS04185, HMPREF9380_RS09605, HMPREF9380_RS03310, HMPREF9380_RS04390, HMPREF9380_RS06320, HMPREF9380_RS05130, WP_002931710.1, HMPREF9380_RS10335, HMPREF9380_RS09645, HMPREF9380_RS01240, HMPREF9380_RS05095, HMPREF9380_RS06315, HMPREF9380_RS08315, HMPREF9380_RS09570, HMPREF9380_RS09580, HMPREF9380_RS08325, HMPREF9380_RS09625, HMPREF9380_RS04195, HMPREF9380_RS00075, HMPREF9380_RS10560, HMPREF9380_RS00370, HMPREF9380_RS07755, WP_032907231.1, HMPREF9380_RS05495, HMPREF9380_RS09655, HMPREF9380_RS01880, HMPREF9380_RS01630, HMPREF9380_RS09615, HMPREF9380_RS01565, HMPREF9380_RS02660, HMPREF9380_RS07905, HMPREF9380_RS10440, HMPREF9380_RS10755, HMPREF9380_RS03105, HMPREF9380_RS09560, HMPREF9380_RS09650, HMPREF9380_RS09575, HMPREF9380_RS00325, HMPREF9380_RS03595, HMPREF9380_RS09535, HMPREF9380_RS10525, HMPREF9380_RS09590, HMPREF9380_RS07405, HMPREF9380_RS09610, HMPREF9380_RS04060, HMPREF9380_RS04385, HMPREF9380_RS08865, HMPREF9380_RS09595, HMPREF9380_RS02130, HMPREF9380_RS01665, HMPREF9380_RS09555, HMPREF9380_RS02885, HMPREF9380_RS08320, HMPREF9380_RS09630, HMPREF9380_RS09530, HMPREF9380_RS05255, HMPREF9380_RS09585, HMPREF9380_RS09635, HMPREF9380_RS00495, HMPREF9380_RS00490, HMPREF9380_RS09880, HMPREF9380_RS09640, HMPREF9380_RS00670, HMPREF9380_RS09620, HMPREF9380_RS06600, HMPREF9380_RS09565, HMPREF9380_RS10775, HMPREF9380_RS01670, HMPREF9380_RS08330, HMPREF9380_RS10855, HMPREF9380_RS09600, HMPREF9380_RS09520, HMPREF9380_RS03605, HMPREF9380_RS07900, HMPREF9380_RS06925, HMPREF9380_RS07600, HMPREF9380_RS07990, HMPREF9380_RS00345, WP_002907899.1, HMPREF9380_RS09525, HMPREF9380_RS00680, HMPREF9380_RS00685, HMPREF9380_RS06585, WP_002933023.1, HMPREF9380_RS03150, WP_004193404.1, HMPREF9380_RS03165, HMPREF9380_RS05220, HMPREF9380_RS03145, HMPREF9380_RS04315